Fructose and mannose metabolism in an organism or community that the file does not name
Subsystem of bin23.fa_assembly.RAST.mdl (vicru93/Community-scale-metabolic-modelling-in-AD), a genome-scale metabolic model of an organism or community that the file does not name. It holds 10 reactions and 15 genes.
The model file names no subsystems; reactions are grouped by the subsystem or pathway that their identifiers have in BiGG, VMH, KEGG or MetaCyc, so a group may be only a fragment of its pathway.

1. ATP:D-allose 6-phosphotransferase, EC 2.7.1.55
   ATP + D-Allose → ADP + D-Allose 6-phosphate  (cytosol)
   Genes: bin23.fa_assembly.RAST.CDS.1728 and bin23.fa_assembly.RAST.CDS.1728_mRNA

2. ATP:D-fructose-1-phosphate 6-phosphotransferase, EC 2.7.1.56
   ATP + D-fructose-1-phosphate → ADP + H+ + D-fructose-1,6-bisphosphate  (cytosol)
   Genes: bin23.fa_assembly.RAST.CDS.2093 and bin23.fa_assembly.RAST.CDS.2093_mRNA

3. D-Fructose 1-phosphate D-glyceraldehyde-3-phosphate-lyase, EC 4.1.2.13
   D-fructose-1-phosphate ⇌ Glycerone-phosphate + D-Glyceraldehyde  (cytosol)
   Genes: bin23.fa_assembly.RAST.CDS.541 and bin23.fa_assembly.RAST.CDS.541_mRNA

4. L-Rhamnulose-1-phosphate lactaldehyde-lyase, EC 4.1.2.19
   L-Rhamnulose 1-phosphate ⇌ Glycerone-phosphate + L-Lactaldehyde  (cytosol)
   Genes: bin23.fa_assembly.RAST.CDS.1970 and bin23.fa_assembly.RAST.CDS.1970_mRNA

5. GDP-L-fucose:NADP+ 4-oxidoreductase (3,5-epimerizing), EC 1.1.1.271
   NADP + GDP-L-fucose ⇌ NADPH + H+ + GDP-4-dehydro-D-rhamnose  (cytosol)
   Genes: bin23.fa_assembly.RAST.CDS.774 and bin23.fa_assembly.RAST.CDS.774_mRNA

6. L-Rhamnose ketol-isomerase, EC 5.3.1.14
   L-Rhamnose ⇌ L-Rhamnulose  (cytosol)
   Genes: bin23.fa_assembly.RAST.CDS.1971 and bin23.fa_assembly.RAST.CDS.2119

7. ATP:L-rhamnulose 1-phosphotransferase, EC 2.7.1.5
   ATP + L-Rhamnulose → ADP + H+ + L-Rhamnulose 1-phosphate  (cytosol)
   Genes: bin23.fa_assembly.RAST.CDS.2120 and bin23.fa_assembly.RAST.CDS.2120_mRNA

8. L-Rhamnose ketol-isomerase, EC 5.3.1.14
   beta-L-Rhamnose ⇌ L-Rhamnulose  (cytosol)
   Genes: bin23.fa_assembly.RAST.CDS.1971 and bin23.fa_assembly.RAST.CDS.2119

9. L-Rhamnose ketol-isomerase, EC 5.3.1.14
   alpha-L-Rhamnose ⇌ L-Rhamnulose  (cytosol)
   Genes: bin23.fa_assembly.RAST.CDS.1971 and bin23.fa_assembly.RAST.CDS.2119

10. D-Mannose 6-phosphate 1,6-phosphomutase, EC 5.4.2.8
   D-mannose-6-phosphate ⇌ D-Mannose1-phosphate  (cytosol)
   Genes: bin23.fa_assembly.RAST.CDS.2789